Pseudomonas_aeruginosa_F23197_SEED_model (liaochen1988/Source_code_for_Pseudomonas_Metabolomics_Paper): Pentose phosphate pathway
Organism: Pseudomonas aeruginosa
14 reactions and 18 genes.
The model file names no subsystems; reactions are grouped by the subsystem or pathway that their identifiers have in BiGG, VMH, KEGG or MetaCyc, so a group may be only a fragment of its pathway.

1. ATP:D-ribose 5-phosphotransferase (rxn00772_c0), EC 2.7.1.15
   ATP + D-Ribose <=> ADP + H+ + ribose-5-phosphate  (cytosol_0)
   Genes: fig|287.6611.peg.3255

2. ATP D ribose 5 phosphate diphosphotransferase (rxn00770_c0), EC 2.7.6.1
   ATP + ribose-5-phosphate <=> AMP + H+ + PRPP  (cytosol_0)
   Genes: fig|287.6611.peg.5161

3. Sedoheptulose 7 phosphate D glyceraldehyde 3 phosphate glycolaldehyde transferase (rxn01200_c0), EC 2.2.1.1
   Glyceraldehyde3-phosphate + Sedoheptulose7-phosphate <=> ribose-5-phosphate + D-Xylulose5-phosphate  (cytosol_0)
   Genes: fig|287.6611.peg.586

4. D-Ribulose-5-phosphate 3-epimerase (rxn01116_c0), EC 5.1.3.1
   D-Ribulose5-phosphate <=> D-Xylulose5-phosphate  (cytosol_0)
   Genes: fig|287.6611.peg.647 or fig|287.6611.peg.5679

5. D Xylulose 5 phosphate D glyceraldehyde 3 phosphate lyase adding phosphate acetyl phosphate forming (rxn01187_c0), EC 4.1.2.22, 4.1.2.9
   Phosphate + D-Xylulose5-phosphate => H2O + Glyceraldehyde3-phosphate + Acetylphosphate  (cytosol_0)
   Genes: fig|287.6611.peg.1403

6. 2 dehydro 3 deoxy D gluconate 6 phosphate D glyceraldehyde 3 phosphate lyase (rxn03884_c0), EC 4.1.2.-, 4.1.2.14
   2-Keto-3-deoxy-6-phosphogluconate <=> Pyruvate + Glyceraldehyde3-phosphate  (cytosol_0)
   Genes: (fig|287.6611.peg.1840 or fig|287.6611.peg.1883) and (fig|287.6611.peg.1883 or fig|287.6611.peg.1840)

7. sedoheptulose 7 phosphate D glyceraldehyde 3 phosphate glyceronetransferase (rxn01333_c0), EC 2.2.1.2
   Glyceraldehyde3-phosphate + Sedoheptulose7-phosphate <=> D-fructose-6-phosphate + D-Erythrose4-phosphate  (cytosol_0)
   Genes: fig|287.6611.peg.2232

8. ATP R glycerate 2 phosphotransferase (rxn08647_c0), EC 2.7.1.-, 2.7.1.165, 2.7.1.31
   ATP + Glycerate <=> ADP + H+ + 2-Phospho-D-glycerate  (cytosol_0)
   Genes: fig|287.6611.peg.6049

9. Deoxyribokinase (rxn01987_c0), EC 2.7.1.15
   ADP + H+ + deoxyribose-5-phosphate <=> ATP + Thyminose  (cytosol_0)
   Genes: fig|287.6611.peg.3255

10. D-Gluconate:(acceptor) 2-oxidoreductase (rxn01279_c0), EC 1.1.99.3
   FAD + H+ + GLCN <=> 2-Dehydro-D-gluconate + FADH2  (cytosol_0)
   Genes: fig|287.6611.peg.2886 or fig|287.6611.peg.2887 or fig|287.6611.peg.2885

11. ATP:D-Gluconate 6-phosphotransferase (rxn01275_c0), EC 2.7.1.12
   ATP + GLCN <=> ADP + H+ + 6-Phospho-D-gluconate  (cytosol_0)
   Genes: fig|287.6611.peg.2828 or fig|287.6611.peg.2828

12. 6 Phospho D gluconate hydro lyase2 dehydro 3 deoxy 6 phospho D gluconate forming (rxn01477_c0), EC 4.2.1.12
   6-Phospho-D-gluconate => H2O + 2-Keto-3-deoxy-6-phosphogluconate  (cytosol_0)
   Genes: fig|287.6611.peg.1827

13. beta-D-Glucose-6-phosphate:NADP+ 1-oxoreductase (rxn01975_c0), EC 1.1.1.49
   NADP + beta-D-Glucose 6-phosphate <=> NADPH + H+ + 6-phospho-D-glucono-1-5-lactone  (cytosol_0)
   Genes: fig|287.6611.peg.5969 or fig|287.6611.peg.1838

14. 6-Phospho-D-glucono-1,5-lactone lactonohydrolase (rxn01476_c0), EC 3.1.1.31
   H2O + 6-phospho-D-glucono-1-5-lactone => H+ + 6-Phospho-D-gluconate  (cytosol_0)
   Genes: fig|287.6611.peg.1839